Model Exported from COBRA Toolbox (Chao-NNU/Pan-genome-sacle-metabolic-model-of-Aspergillus): Transport (part 2 of 2)
Organism: Aspergillus oryzae
439 reactions and 8 genes.
The model file names no subsystems; reactions are grouped by the subsystem or pathway that their identifiers have in BiGG, VMH, KEGG or MetaCyc, so a group may be only a fragment of its pathway.

reaction | equation | compartment | EC | gene rule | PMID
UF03068_TCE: sphingomyelin export | sphingomyelin 26 [cytosol] <-> sphingomyelin 26 [extracellular] | several | - | - | -
UF03069_TCE: sphingomyelin export | sphingomyelin 24 [cytosol] <-> sphingomyelin 24 [extracellular] | several | - | - | -
UF03100_TCE: 8-Methoxykynurenate export | 8-Methoxykynurenate [cytosol] <-> 8-Methoxykynurenate [extracellular] | several | - | - | -
UF03105_TCE: 2.3-dihydroxybenzoate export | 2,3-dihydroxybenzoate [extracellular] <-> 2,3-dihydroxybenzoate [cytosol] | several | - | - | -
UF03107_TCE: salicyl alcohol export_1_1_1_0_1_1_1_1_0_1_1_1_1_0_1_1_1_1_0_1_1_1_1_0_1 | salicyl alcohol [extracellular] <-> salicyl alcohol [cytosol] | several | - | - | -
UF03108_TCE: (2-hydroxyphenyl)acetate export | (2-hydroxyphenyl)acetate [cytosol] + H+ [cytosol] <-> (2-hydroxyphenyl)acetate [extracellular] + H+ [extracellular] | several | - | - | -
UF03109_TCE: 2-methylbutyl acetate export | 2-methylbutyl acetate [cytosol] <-> 2-methylbutyl acetate [extracellular] | several | - | - | -
UF03111_TCE: 2-methylbutan-1-ol export | 2-methylbutan-1-ol [cytosol] <-> 2-methylbutan-1-ol [extracellular] | several | - | - | -
UF03118_TCE: 3.4-dihydroxybenzoate export | 3,4-dihydroxybenzoate [extracellular] <-> 3,4-dihydroxybenzoate [cytosol] | several | - | - | -
UF03118_TCM: 3.4-dihydroxybenzoate transport | 3,4-dihydroxybenzoate [cytosol] <-> 3,4-dihydroxybenzoate [mitochondrion] | several | - | - | -
UF03121_TCE: 3.4-dimethoxy cinnamic acid export | 3,4-dimethoxy cinnamic acid [cytosol] <-> 3,4-dimethoxy cinnamic acid [extracellular] | several | - | - | -
UF03131_TCE: (S)-3-methyl-2-oxopentanoate export_1_1_0_1_1_1_1_0_1_1_1_1_0_1_1_1_1_0_1_1_1_1_0_1_1 | (S)-3-methyl-2-oxopentanoate [extracellular] <-> (S)-3-methyl-2-oxopentanoate [cytosol] | several | - | - | -
UF03131_TCM: (S)-3-methyl-2-oxopentanoate transport | (S)-3-methyl-2-oxopentanoate [cytosol] <-> (S)-3-methyl-2-oxopentanoate [mitochondrion] | several | - | - | -
UF03132_TCE: 3-methylthiopropanal export | 3-methylthiopropanal [cytosol] <-> 3-methylthiopropanal [extracellular] | several | - | - | -
UF03139_TCE: 4-ethylphenol export | 4-ethylphenol [extracellular] <-> 4-ethylphenol [cytosol] | several | - | - | -
UF03142_TCE: 4-Hydroxybenzoate export | 4-hydroxybenzoate [extracellular] <-> 4-hydroxybenzoate [cytosol] | several | - | - | -
UF03142_TCM: 4-Hydroxybenzoate transport | 4-hydroxybenzoate [cytosol] <-> 4-hydroxybenzoate [mitochondrion] | several | - | - | -
UF03143_TCE: (4-hydroxyphenyl)acetaldehyde export | (4-hydroxyphenyl)acetaldehyde [cytosol] <-> (4-hydroxyphenyl)acetaldehyde [extracellular] | several | - | - | -
UF03147_TCE: 5aop_e export | 5-amino-4-oxopentanoate [cytosol] <-> 5-amino-4-oxopentanoate [extracellular] | several | - | - | -
UF03148_TCE: 8-amino-7-oxononanoic acid zwitterion export | 8-amino-7-oxononanoic acid zwitterion [extracellular] + H+ [extracellular] <-> 8-amino-7-oxononanoic acid zwitterion [cytosol] + H+ [cytosol] | several | - | - | -
UF03149_TCE: D-arabinitol export | D-arabinitol [extracellular] <-> D-arabinitol [cytosol] | several | - | - | -
UF03157_TCE: acetamide export | acetamide [cytosol] <-> acetamide [extracellular] | several | - | - | -
UF03161_TCE: (R)-Acetoin export | (R)-acetoin [cytosol] <-> (R)-acetoin [extracellular] | several | - | - | -
UF03163_TCE: gamma-Amino-gamma-cyanobutanoate export | gamma-Amino-gamma-cyanobutanoate [extracellular] <-> gamma-amino-gamma-cyanobutanoate [cytosol] | several | - | - | -
UF03165_TCE: Adenosine export | adenosine [extracellular] + H+ [extracellular] <-> adenosine [cytosol] + H+ [cytosol] | several | - | - | -
UF03168_TCE: D-Galactosyl-(1->3)-1D-myo-inositol export | alpha-D-galactosyl-(1->3)-1D-myo-inositol [cytosol] <-> alpha-D-galactosyl-(1->3)-1D-myo-inositol [extracellular] | several | - | - | -
UF03169_TCE: agmatinium(2 +) export | agmatinium(2+) [cytosol] <-> agmatinium(2+) [extracellular] | several | - | - | -
UF03173_TCE: 2-oxoglutarate(2-) export | 2-oxoglutarate [extracellular] + H+ [extracellular] <-> 2-oxoglutarate [cytosol] + H+ [cytosol] | several | - | - | -
UF03174_TCX: 2-oxoglutarate(2-) transport | 2-oxoglutarate [cytosol] <-> 2-oxoglutarate [peroxisome] | several | - | - | -
UF03175_TCE: L-alanine zwitterion export | L-alanine zwitterion [extracellular] + H+ [extracellular] <-> L-alanine zwitterion [cytosol] + H+ [cytosol] | several | - | - | -
UF03186_TCE: urea-1-carboxylate export | urea-1-carboxylate [extracellular] <-> urea-1-carboxylate [cytosol] | several | - | - | -
UF03189_TCE: S-adenosyl-L-methionine zwitterion export | S-adenosyl-L-methionine zwitterion [extracellular] + H+ [extracellular] <-> S-adenosyl-L-methionine zwitterion [cytosol] + H+ [cytosol] | several | - | - | -
UF03190_TCM: S-adenosyl-L-methionine zwitterion transport | S-adenosyl-L-methionine zwitterion [cytosol] <-> S-adenosyl-L-methionine zwitterion [mitochondrion] | several | - | - | -
UF03191_TCE: alpha-aminopropionitrile export | alpha-aminopropionitrile [extracellular] <-> alpha-aminopropionitrile [cytosol] | several | - | - | -
UF03194_TCE: arbutin export | arbutin [extracellular] <-> arbutin [cytosol] | several | - | - | -
UF03195_TCE: L-argininium(1+) export | L-argininium [extracellular] + H+ [extracellular] <-> L-argininium [cytosol] + H+ [cytosol] | several | - | - | -
UF03196_TCE: L-asparagine zwitterion export | L-asparagine zwitterion [extracellular] + H+ [extracellular] <-> L-asparagine zwitterion [cytosol] + H+ [cytosol] | several | - | - | -
UF03199_TCE: L-aspartate(1-) export | L-aspartate [extracellular] + 2 H+ [extracellular] <-> L-aspartate [cytosol] + 2 H+ [cytosol] | several | - | - | -
UF03202_TCE: betaine aldehyde export_1_1_0_1_0_1_1_0_1_0_1_1_0_1_0_1_1_0_1_0_1_1_0_1_0 | betaine aldehyde [extracellular] <-> betaine aldehyde [cytosol] | several | - | - | -
UF03203_TCE: Galactosylglycerol export | 3-beta-D-galactosyl-sn-glycerol [cytosol] <-> 3-beta-D-galactosyl-sn-glycerol [extracellular] | several | - | - | -
UF03205_TCE: biotin export | biotinate [extracellular] + H+ [extracellular] <-> biotinate [cytosol] + H+ [cytosol] | several | - | - | -
UF02997_TCM: biotin transport | biotinate [cytosol] <-> biotinate [mitochondrion] | several | - | - | -
UF03207_TCE: benzyl alcohol export | benzyl alcohol [extracellular] <-> benzyl alcohol [cytosol] | several | - | - | -
UF03208_TCE: benzaldehyde export | benzaldehyde [cytosol] <-> benzaldehyde [extracellular] | several | - | - | -
UF03209_TCE: benzoate(1-) export | benzoate(1-) [extracellular] <-> benzoate(1-) [cytosol] | several | - | - | -
UF03210_TCE: catechol export | Catechol [extracellular] <-> Catechol [cytosol] | several | - | - | -
UF03212_TCE: chitin export | Chitin monomer [extracellular] <-> Chitin monomer [cytosol] | several | - | - | -
UF03234_TCE: L-cystathionine dizwitterion export | L-cystathionine dizwitterion [extracellular] <-> L-cystathionine dizwitterion [cytosol] | several | - | - | -
UF03235_TCE: Cytidine export | cytidine [extracellular] + H+ [extracellular] <-> cytidine [cytosol] + H+ [cytosol] | several | - | - | -
UF03236_TCE: 2'-deoxyadenosine export | 2'-deoxyadenosine [extracellular] + H+ [extracellular] <-> 2'-deoxyadenosine [cytosol] + H+ [cytosol] | several | - | - | -
UF03237_TCE: D-alanine zwitterion export | D-alanine zwitterion [extracellular] + H+ [extracellular] <-> D-alanine zwitterion [cytosol] + H+ [cytosol] | several | - | - | -
UF03238_TCE: 7.8-diaminononanoate cation export | 7,8-diaminononanoate cation [extracellular] + H+ [extracellular] <-> 7,8-diaminononanoate cation [cytosol] + H+ [cytosol] | several | - | - | -
UF03240_TCE: 2'-deoxyguanosine export | 2'-deoxyguanosine [extracellular] + H+ [extracellular] <-> 2'-deoxyguanosine [cytosol] + H+ [cytosol] | several | - | - | -
UF03241_TCE: Dihydroxyacetone export | dihydroxyacetone [cytosol] <-> dihydroxyacetone [extracellular] | several | - | - | -
UF03243_TCE: 2'-deoxyinosine export_1_0_0_0_1_1_0_0_0_1_1_0_0_0_1_1_0_0_0_1_1_0_0_0_1 | 2'-deoxyinosine [extracellular] + H+ [extracellular] <-> 2'-deoxyinosine [cytosol] + H+ [cytosol] | several | - | - | -
UF03245_TCE: (R)-lactate export | H+ [extracellular] + (R)-lactate [extracellular] <-> H+ [cytosol] + (R)-lactate [cytosol] | several | - | - | -
UF03245_TCM: (R)-lactate transport | H+ [cytosol] + (R)-lactate [cytosol] <-> H+ [mitochondrion] + (R)-lactate [mitochondrion] | several | - | - | -
UF03248_TCE: N-dimethylethanolamine export_1_1_1_1_0_1_1_1_1_0_1_1_1_1_0_1_1_1_1_0_1_1_1_1_0 | N,N-dimethylethanolamine [extracellular] <-> N,N-dimethylethanolamine [cytosol] | several | - | - | -
UF03249_TCE: N.N-dimethylglycine zwitterion export | N,N-dimethylglycine zwitterion [extracellular] <-> N,N-dimethylglycine zwitterion [cytosol] | several | - | - | -
UF03251_TCE: dTMP(2-) export | dTMP(2-) [cytosol] <-> dTMP(2-) [extracellular] | several | - | - | -
UF03252_TCE: dTTP(4-) export | dTTP(4-) [extracellular] <-> dTTP(4-) [cytosol] | several | - | - | -
UF03253_TCE: 2'-deoxyuridine export | 2'-deoxyuridine [extracellular] + H+ [extracellular] <-> 2'-deoxyuridine [cytosol] + H+ [cytosol] | several | - | - | -
UF03255_TCE: Epimelibiose export | epimelibiose [cytosol] <-> epimelibiose [extracellular] | several | - | - | -
UF03257_TCE: D-erythrose export | D-erythrose [cytosol] <-> D-erythrose [extracellular] | several | - | - | -
UF03259_TCE: L-erythrulose export | L-erythrulose [cytosol] <-> L-erythrulose [extracellular] | several | - | - | -
UF03260_TCE: erythritol export | erythritol [cytosol] <-> erythritol [extracellular] | several | - | - | -
UF03263_TCE: Ethanol export | ethanol [cytosol] <-> ethanol [extracellular] | several | - | - | -
UF03274_TCE: formamide export | formamide [cytosol] <-> formamide [extracellular] | several | - | - | -
UF03281_TCE: D-galactopyranose export | D-galactopyranose [extracellular] <-> D-galactopyranose [cytosol] | several | - | - | -
UF03282_TCE: Galactitol export | galactitol [extracellular] + H+ [extracellular] <-> galactitol [cytosol] + H+ [cytosol] | several | - | - | -
UF03284_TCE: D-glucosamine(1+) export | D-glucosamine(1+) [extracellular] <-> D-glucosamine(1+) [cytosol] | several | - | - | -
UF03286_TCE: Glycolaldehyde export | glycolaldehyde [extracellular] <-> glycolaldehyde [cytosol] | several | - | - | -
UF03290_TCE: L-glutamine zwitterion export | L-glutamine zwitterion [extracellular] + H+ [extracellular] <-> L-glutamine zwitterion [cytosol] + H+ [cytosol] | several | - | - | -
UF03291_TCE: L-glutamate(1-) export_1_1_1_0_1_1_1_1_0_1_1_1_1_0_1_1_1_1_0_1_1_1_1_0_1 | L-glutamate [extracellular] + 2 H+ [extracellular] <-> L-glutamate [cytosol] + 2 H+ [cytosol] | several | - | - | -
UF03292_TCM: L-glutamate(1-) transport | L-glutamate [cytosol] <-> L-glutamate [mitochondrion] | several | - | - | -
UF03294_TCE: Glyoxylate export | glyoxylate [cytosol] + H+ [cytosol] <-> glyoxylate [extracellular] + H+ [extracellular] | several | - | - | -
UF03298_TCE: glycolate(1-) export | glycolate(1-) [extracellular] + H+ [extracellular] <-> glycolate(1-) [cytosol] + H+ [cytosol] | several | - | - | -
UF03299_TCE: glycogen export | Glycogen C6H10O5 [extracellular] <-> Glycogen C6H10O5 [cytosol] | several | - | - | -
UF03300_TCE: D-glycerate export | D-glycerate [cytosol] <-> D-glycerate [extracellular] | several | - | - | -
UF03302_TCE: Glycerol export | glycerol [cytosol] <-> glycerol [extracellular] | several | - | - | -
UF03303_TCE: glycine zwitterion export | glycine zwitterion [extracellular] + H+ [extracellular] <-> glycine zwitterion [cytosol] + H+ [cytosol] | several | - | - | -
UF03304_TCM: glycine zwitterion transport | glycine zwitterion [cytosol] <-> glycine zwitterion [mitochondrion] | several | - | - | -
UF03306_TCE: Guanosine export | guanosine [extracellular] + H+ [extracellular] <-> guanosine [cytosol] + H+ [cytosol] | several | - | - | -
UF03310_TCE: Guanine export | guanine [extracellular] + H+ [extracellular] <-> guanine [cytosol] + H+ [cytosol] | several | - | - | -
UF03314_TCX: water transport | H2O [peroxisome] <-> H2O [cytosol] | several | - | - | -
UF03317_TCE: hexanoate export_1_0_0_0_0_1_0_0_0_0_1_0_0_0_0_1_0_0_0_0_1_0_0_0_0 | H+ [cytosol] + hexanoate [cytosol] <-> H+ [extracellular] + hexanoate [extracellular] | several | - | - | -
UF03320_TCE: L-histidine zwitterion export | H+ [extracellular] + L-histidine zwitterion [extracellular] <-> H+ [cytosol] + L-histidine zwitterion [cytosol] | several | - | - | -
UF03321_TCE: 5-hydroxymethylfurfural export | 5-hydroxymethylfurfural [extracellular] <-> 5-hydroxymethylfurfural [cytosol] | several | - | - | -
UF03323_TCE: D-Ribulose export | D-ribulose [extracellular] <-> D-ribulose [cytosol] | several | - | - | -
UF03324_TCE: (4-Hydroxyphenyl)acetate export | (4-hydroxyphenyl)acetate [cytosol] + H+ [cytosol] <-> (4-hydroxyphenyl)acetate [extracellular] + H+ [extracellular] | several | - | - | -
UF03325_TCE: Hydroquinone export | H+ [extracellular] + hydroquinone [extracellular] <-> H+ [cytosol] + hydroquinone [cytosol] | several | - | - | -
UF03329_TCE: isoamyl acetate export | isoamyl acetate [cytosol] <-> isoamyl acetate [extracellular] | several | - | - | -
UF03330_TCE: isoamylol export | isoamylol [cytosol] <-> isoamylol [extracellular] | several | - | - | -
UF03331_TCE: isobutyl acetate export | isobutyl acetate [cytosol] <-> isobutyl acetate [extracellular] | several | - | - | -
UF03332_TCE: isobutanol export_1_1_0_1_0_1_1_0_1_0_1_1_0_1_0_1_1_0_1_0_1_1_0_1_0 | isobutanol [cytosol] <-> isobutanol [extracellular] | several | - | - | -
UF03335_TCE: indol-3-ylacetaldehyde export | indol-3-ylacetaldehyde [cytosol] <-> indol-3-ylacetaldehyde [extracellular] | several | - | - | -
UF03336_TCE: L-iditol export | L-iditol [extracellular] <-> L-iditol [cytosol] | several | - | - | -
UF03338_TCE: L-isoleucine zwitterion export_1_0_0_0_1_1_0_0_0_1_1_0_0_0_1_1_0_0_0_1_1_0_0_0_1 | H+ [extracellular] + L-isoleucine zwitterion [extracellular] <-> H+ [cytosol] + L-isoleucine zwitterion [cytosol] | several | - | - | -
UF03344_TCE: myo-Inositol export | myo-inositol [extracellular] <-> myo-Inositol [cytosol] | several | - | - | -
UF03348_TCE: alpha-lactose export | H+ [extracellular] + alpha-lactose [extracellular] <-> H+ [cytosol] + alpha-lactose [cytosol] | several | - | - | -
UF03350_TCE: L-leucine zwitterion export_1_1_0_1_1_1_1_0_1_1_1_1_0_1_1_1_1_0_1_1_1_1_0_1_1 | H+ [extracellular] + L-leucine zwitterion [extracellular] <-> H+ [cytosol] + L-leucine zwitterion [cytosol] | several | - | - | -
UF03352_TCE: (S)-lactate export | H+ [extracellular] + (S)-lactate [extracellular] <-> H+ [cytosol] + (S)-lactate [cytosol] | several | - | - | -
UF03353_TCE: L-lysinium(1+) export | H+ [extracellular] + L-lysinium [extracellular] <-> H+ [cytosol] + L-lysinium [cytosol] | several | - | - | -
UF03356_TCE: Maltotriose export | maltotriose [extracellular] <-> maltotriose [cytosol] | several | - | - | -
UF03361_TCE: Melibiitol export | melibiitol [cytosol] <-> melibiitol [extracellular] | several | - | - | -
UF03363_TCE: Methanol export | methanol [extracellular] <-> methanol [cytosol] | several | - | - | -
UF03364_TCE: N-methylethanolamine export_1_1_1_1_0_1_1_1_1_0_1_1_1_1_0_1_1_1_1_0_1_1_1_1_0 | N-methylethanolamine [extracellular] <-> N-methylethanolamine [cytosol] | several | - | - | -
UF03365_TCE: methionol export | methionol [cytosol] <-> methionol [extracellular] | several | - | - | -
UF03367_TCE: methylammonium export_1_1_0_1_0_1_1_0_1_0_1_1_0_1_0_1_1_0_1_0_1_1_0_1_0 | H+ [extracellular] + methylammonium [extracellular] <-> H+ [cytosol] + methylammonium [cytosol] | several | - | - | -
UF03368_TCE: (S)-methylmalonate semialdehyde(1-) export | (S)-methylmalonate semialdehyde [extracellular] <-> (S)-methylmalonate semialdehyde [cytosol] | several | - | - | -
UF03371_TCE: Malonate semialdehyde(1-) export | malonate semialdehyde [extracellular] <-> malonate semialdehyde [cytosol] | several | - | - | -
UF03374_TCE: nitrite export | nitrite [extracellular] <-> nitrite [cytosol] | several | - | - | -
UF03378_TCE: nitrate export | nitrate [extracellular] <-> nitrate [cytosol] | several | - | - | -
UF03384_TCE: oxaloacetate(2-) export | H+ [cytosol] + oxaloacetate(2-) [cytosol] <-> H+ [extracellular] + oxaloacetate(2-) [extracellular] | several | - | - | -
UF03388_TCE: Orotate export | H+ [cytosol] + orotate [cytosol] <-> H+ [extracellular] + orotate [extracellular] | several | - | - | -
UF03389_TCE: oxalate(2-) export | H+ [extracellular] + oxalate(2-) [extracellular] <-> H+ [cytosol] + oxalate(2-) [cytosol] | several | - | - | -
UF03390_TCE: Phenylacetaldehyde export | phenylacetaldehyde [cytosol] <-> phenylacetaldehyde [extracellular] | several | - | - | -
UF03392_TCE: 2-phenylacetamide export | 2-phenylacetamide [extracellular] <-> 2-phenylacetamide [cytosol] | several | - | - | -
UF03395_TCE: adenosine 3'.5'-bismonophosphate(4-) export | adenosine 3',5'-bismonophosphate(4-) [extracellular] <-> adenosine 3',5'-bismonophosphate(4-) [cytosol] | several | - | - | -
UF03395_TCM: adenosine 3'.5'-bismonophosphate(4-) transport | adenosine 3',5'-bismonophosphate(4-) [cytosol] <-> adenosine 3',5'-bismonophosphate(4-) [mitochondrion] | several | - | - | -
UF03397_TCE: cellobiose transport | cellobiose [extracellular] <-> cellobiose [cytosol] | several | - | - | -
UF03398_TCE: (S)-3-Hydroxyisobutyrate transport | (S)-3-hydroxyisobutyrate [cytosol] <-> (S)-3-hydroxyisobutyrate [extracellular] | several | - | - | -
UF03400_TCE: aminoacetaldehyde transport | ammonioacetaldehyde [cytosol] <-> ammonioacetaldehyde [extracellular] | several | - | - | -
UF03406_TCE: phosphonatoenolpyruvate export | H+ [extracellular] + phosphonatoenolpyruvate [extracellular] <-> H+ [cytosol] + phosphonatoenolpyruvate [cytosol] | several | - | - | -
UF03409_TCE: phenylglyoxylate export | phenylglyoxylate [extracellular] <-> phenylglyoxylate [cytosol] | several | - | - | -
UF03410_TCE: phenol export | Phenol [extracellular] <-> Phenol [cytosol] | several | - | - | -
UF03411_TCE: L-phenylalanine zwitterion export | H+ [extracellular] + L-phenylalanine zwitterion [extracellular] <-> H+ [cytosol] + L-phenylalanine zwitterion [cytosol] | several | - | - | -
UF03412_TCE: keto-phenylpyruvate export | H+ [extracellular] + keto-phenylpyruvate [extracellular] <-> H+ [cytosol] + keto-phenylpyruvate [cytosol] | several | - | - | -
UF03423_TCE: L-proline zwitterion export | H+ [extracellular] + L-proline zwitterion [extracellular] <-> H+ [cytosol] + L-proline zwitterion [cytosol] | several | - | - | -
UF03426_TCE: pyridoxaminium(1+) export | H+ [extracellular] + pyridoxaminium(1+) [extracellular] <-> H+ [cytosol] + pyridoxaminium(1+) [cytosol] | several | - | - | -
UF03427_TCE: Pyridoxine export | H+ [extracellular] + pyridoxine [extracellular] <-> H+ [cytosol] + pyridoxine [cytosol] | several | - | - | -
UF03428_TCE: Pyridoxal export | H+ [extracellular] + pyridoxal [extracellular] <-> H+ [cytosol] + pyridoxal [cytosol] | several | - | - | -
UF03435_TCE: L-homoserine zwitterion export | H+ [cytosol] + L-homoserine zwitterion [cytosol] <-> H+ [extracellular] + L-homoserine zwitterion [extracellular] | several | - | - | -
UF03443_TCE: L-rhamnono-1.4-lactone export | L-rhamnono-1,4-lactone [extracellular] <-> L-rhamnono-1,4-lactone [cytosol] | several | - | - | -
UF03444_TCE: L-rhamnonate export | L-rhamnonate [extracellular] <-> L-rhamnonate [cytosol] | several | - | - | -
UF03445_TCE: riboflavin(1-) export | H+ [extracellular] + riboflavin(1-) [extracellular] <-> H+ [cytosol] + riboflavin(1-) [cytosol] | several | - | - | -
UF03446_TCE: D-Ribose export | D-ribose [extracellular] <-> D-ribose [cytosol] | several | - | - | -
UF03447_TCE: L-rhamnose export | L-rhamnose [cytosol] <-> L-rhamnose [extracellular] | several | - | - | -
UF03448_TCE: N-Ribosylnicotinamide export_1_1_1_0_0_1_1_1_0_0_1_1_1_0_0_1_1_1_0_0_1_1_1_0_0 | N-ribosylnicotinamide [extracellular] <-> N-ribosylnicotinamide [cytosol] | several | - | - | -
UF03449_TCE: Salicin export_1_1_1_0_1_1_1_1_0_1_1_1_1_0_1_1_1_1_0_1_1_1_1_0_1 | salicin [extracellular] <-> salicin [cytosol] | several | - | - | -
UF03450_TCE: sarcosine zwitterion export | sarcosine zwitterion [extracellular] <-> sarcosine zwitterion [cytosol] | several | - | - | -
UF03453_TCE: L-serine zwitterion export | H+ [extracellular] + L-serine zwitterion [extracellular] <-> H+ [cytosol] + L-serine zwitterion [cytosol] | several | - | - | -
UF03455_TCE: Sulfite export | sulfite [cytosol] <-> sulfite [extracellular] | several | - | - | -
UF03564_TCE: Geranylgeranyl diphosphate export | geranylgeranyl diphosphate(3-) [cytosol] <-> geranylgeranyl diphosphate(3-) [extracellular] | several | - | - | -
UF03461_TCE: spermine export | H+ [cytosol] + spermine(4+) [extracellular] <-> H+ [extracellular] + spermine(4+) [cytosol] | several | - | - | -
UF03467_TCE: Sucrose export | H+ [extracellular] + sucrose [extracellular] -> H+ [cytosol] + sucrose [cytosol] | several | - | - | -
UF03470_TCE: succinicate semialdehyde(1-) export | succinicate semialdehyde(1-) [extracellular] <-> succinicate semialdehyde(1-) [cytosol] | several | - | - | -
UF03476_TCE: Thymidine export | H+ [extracellular] + thymidine [extracellular] <-> H+ [cytosol] + thymidine [cytosol] | several | - | - | -
UF03477_TCE: thiamine(1+) export | thiamine(1+) [extracellular] <-> thiamine(1+) [cytosol] | several | - | - | -
UF03478_TCE: L-threonine zwitterion export | H+ [extracellular] + L-threonine zwitterion [extracellular] <-> H+ [cytosol] + L-threonine zwitterion [cytosol] | several | - | - | -
UF03480_TCE: Thymine export | H+ [extracellular] + thymine [cytosol] <-> H+ [cytosol] + thymine [extracellular] | several | - | - | -
UF03485_TCE: L-tryptophan zwitterion export | H+ [extracellular] + L-tryptophan zwitterion [extracellular] <-> H+ [cytosol] + L-tryptophan zwitterion [cytosol] | several | - | - | -
UF03488_TCE: L-tyrosine zwitterion export | H+ [extracellular] + L-tyrosine zwitterion [extracellular] <-> H+ [cytosol] + L-tyrosine zwitterion [cytosol] | several | - | - | -
UF03489_TCE: UMP(2-) export_1_1_0_1_1_1_1_0_1_1_1_1_0_1_1_1_1_0_1_1_1_1_0_1_1 | H+ [extracellular] + UMP(2-) [extracellular] <-> H+ [cytosol] + UMP(2-) [cytosol] | several | - | - | -
UF03490_TCE: Uracil export | H+ [extracellular] + Uracil [extracellular] <-> H+ [cytosol] + uracil [cytosol] | several | - | - | -
UF03496_TCE: L-valine zwitterion export_1_1_1_0_0_1_1_1_0_0_1_1_1_0_0_1_1_1_0_0_1_1_1_0_0 | L-valine zwitterion [extracellular] <-> L-valine zwitterion [cytosol] | several | - | - | -
UF03497_TCE: vanillate export | vanillate [extracellular] <-> vanillate [cytosol] | several | - | - | -
UF03497_TCM: vanillate transport | vanillate [cytosol] <-> vanillate [mitochondrion] | several | - | - | -
UF03500_TCE: vinylcathecol export | vinylcatechol [cytosol] <-> vinylcatechol [extracellular] | several | - | - | -
UF03501_TCE: 9H-xanthine export_1_0_0_0_0_1_0_0_0_0_1_0_0_0_0_1_0_0_0_0_1_0_0_0_0 | H+ [extracellular] + 9H-xanthine [extracellular] <-> H+ [cytosol] + 9H-xanthine [cytosol] | several | - | - | -
UF03503_TCE: D-Xylose export | D-xylose [extracellular] <-> D-xylose [cytosol] | several | - | - | -
UF03504_TCE: Xylitol export | xylitol [extracellular] <-> xylitol [cytosol] | several | - | - | -
UF03505_TCE: D-Xylulose export | D-xylulose [extracellular] <-> D-xylulose [cytosol] | several | - | - | -
UF03506_TCE: L-Xylulose export | L-xylulose [extracellular] <-> L-xylulose [cytosol] | several | - | - | -
UF03512_TCE: O-phosphonato-L-serine export_1_0_0_0_0_1_0_0_0_0_1_0_0_0_0_1_0_0_0_0_1_0_0_0_0 | O-phosphonato-L-serine [cytosol] -> O-phosphonato-L-serine [extracellular] | several | - | - | -
UF03515_TCE: GMP(2-) export | GMP(2-) [cytosol] -> GMP(2-) [extracellular] | several | - | - | -
UF03518_TCE: alpha-D-glucosamine 6-phosphate export | alpha-D-glucosamine 6-phosphate [cytosol] -> alpha-D-glucosamine 6-phosphate [extracellular] | several | - | - | -
UF03519_TCE: carbamoyl phosphate(2-) export | carbamoyl phosphate(2-) [cytosol] -> carbamoyl phosphate(2-) [extracellular] | several | - | - | -
UF03521_TCE: alpha-D-glucose 1-phosphate(2-) export | alpha-D-glucose 1-phosphate(2-) [cytosol] -> alpha-D-glucose 1-phosphate(2-) [extracellular] | several | - | - | -
UF03523_TCE: alpha-D-mannose 1-phosphate(2-) export_1_0_0_1_0_1_0_0_1_0_1_0_0_1_0_1_0_0_1_0_1_0_0_1_0 | alpha-D-mannose 1-phosphate(2-) [cytosol] -> alpha-D-mannose 1-phosphate(2-) [extracellular] | several | - | - | -
UF03565_TCE: 4-Coumarate export | trans-4-coumarate(1-) [cytosol] <-> trans-4-coumarate(1-) [extracellular] | several | - | - | -
UF03401_TCE: tetrahydropteroyltri-L-glutamate(4-) transport_0_1_0_0_0_0_1_0_0_0_0_1_0_0_0_0_1_0_0_0_0_1_0_0_0 | tetrahydropteroyltri-L-glutamate(4-) [cytosol] <-> tetrahydropteroyltri-L-glutamate(4-) [extracellular] | several | - | - | -
UF03391_TCE: phenylacetate export_0_1_1_1_1_0_1_1_1_1_0_1_1_1_1_0_1_1_1_1_0_1_1_1_1 | H+ [cytosol] + phenylacetate [cytosol] <-> H+ [extracellular] + phenylacetate [extracellular] | several | - | - | -
UF03524_TCE: alpha-D-mannose 6-phosphate(2-) export_0_1_0_0_1_0_1_0_0_1_0_1_0_0_1_0_1_0_0_1_0_1_0_0_1 | alpha-D-mannose 6-phosphate(2-) [cytosol] -> alpha-D-mannose 6-phosphate(2-) [extracellular] | several | - | - | -
UF02958_TCE: furfuryl alcohol export_0_1_0_1_0_0_1_0_1_0_0_1_0_1_0_0_1_0_1_0_0_1_0_1_0 | furfuryl alcohol [cytosol] <-> furfuryl alcohol [extracellular] | several | - | - | -
UF03492_TCE: urea export_0_1_0_0_1_0_1_0_0_1_0_1_0_0_1_0_1_0_0_1_0_1_0_0_1 | Urea [extracellular] <-> Urea [cytosol] | several | - | - | -
UF03164_TCE: Adenine export_0_1_1_1_1_0_1_1_1_1_0_1_1_1_1_0_1_1_1_1_0_1_1_1_1 | adenine [extracellular] + H+ [extracellular] <-> adenine [cytosol] + H+ [cytosol] | several | - | - | -
UF03072_TCE: furfural export_0_1_0_1_0_0_1_0_1_0_0_1_0_1_0_0_1_0_1_0_0_1_0_1_0 | furfural [cytosol] <-> furfural [extracellular] | several | - | - | -
UF03355_TCE: Maltose export_0_1_1_0_1_0_1_1_0_1_0_1_1_0_1_0_1_1_0_1_0_1_1_0_1 | H+ [extracellular] + maltose [extracellular] <-> H+ [cytosol] + maltose [cytosol] | several | - | - | -
UF03475_TCM: (6S)-5.6.7.8-tetrahydrofolate(2-) transport_0_1_0_1_1_0_1_0_1_1_1_1_1_1_1_0_1_0_1_1_0_1_0_1_1 | (6S)-5,6,7,8-tetrahydrofolate [cytosol] <-> (6S)-5,6,7,8-tetrahydrofolate [mitochondrion] | several | - | - | -
UF03522_TCE: alpha-D-glucose 6-phosphate(2-) export_0_1_0_1_0_0_1_0_1_0_0_1_0_1_0_0_1_0_1_0_0_1_0_1_0 | alpha-D-glucose 6-phosphate(2-) [cytosol] -> alpha-D-glucose 6-phosphate(2-) [extracellular] | several | - | - | -
UF03218_TCE: L-citrulline zwitterion export_0_1_0_0_0_0_1_0_0_0_0_1_0_0_0_0_1_0_0_0_0_1_0_0_0 | L-citrulline zwitterion [cytosol] <-> L-citrulline zwitterion [extracellular] | several | - | - | -
UF03493_TCE: Uridine export_0_1_1_1_0_0_1_1_1_0_0_1_1_1_0_0_1_1_1_0_0_1_1_1_0 | H+ [extracellular] + uridine [extracellular] <-> H+ [cytosol] + uridine [cytosol] | several | - | - | -
UF03377_TCE: NMN(-) export_0_0_1_0_0_0_0_1_0_0_0_0_1_0_0_0_0_1_0_0_0_0_1_0_0 | H+ [extracellular] + NMN(-) [extracellular] <-> H+ [cytosol] + NMN(-) [cytosol] | several | - | - | -
UF03517_TCE: 6-phosphonatooxy-D-gluconate export_0_0_1_1_1_0_0_1_1_1_0_0_1_1_1_0_0_1_1_1_0_0_1_1_1 | 6-phosphonatooxy-D-gluconate [cytosol] -> 6-phosphonatooxy-D-gluconate [extracellular] | several | - | - | -
UF03318_TCE: Homogentisate export_0_0_0_1_0_0_0_0_1_0_0_0_0_1_0_0_0_0_1_0_0_0_0_1_0 | homogentisate [cytosol] <-> homogentisate [extracellular] | several | - | - | -
UF03001_TCE: torulene export_0_0_0_1_0_0_0_0_1_0_0_0_0_1_0_0_0_0_1_0_0_0_0_1_0 | torulene [cytosol] <-> torulene [extracellular] | several | - | - | -
UF03122_TCE: 3-Carboxy-3-hydroxy-4-methylpentanoate export_0_0_0_1_0_0_0_0_1_0_0_0_0_1_0_0_0_0_1_0_0_0_0_1_0 | 3-carboxy-3-hydroxy-4-methylpentanoate [cytosol] <-> 3-carboxy-3-hydroxy-4-methylpentanoate [extracellular] | several | - | - | -
UF03153_TCE: Acetoacetate export_0_0_0_1_0_0_0_0_1_0_0_0_0_1_0_0_0_0_1_0_0_0_0_1_0 | acetoacetate [cytosol] <-> acetoacetate [extracellular] | several | - | - | -
UF03040_TCE: D-Mannose Inositol Phosphate 2 export_0_0_0_0_1_0_0_0_0_1_0_0_0_0_1_0_0_0_0_1_0_0_0_0_1 | D-mannose inositol phosphate 2 [cytosol] <-> D-mannose inositol phosphate 2 [extracellular] | several | - | - | -
UF03062_TCM: acyl-CoA transport_0_0_0_0_0_1_1_1_1_1_0_0_0_0_0_0_0_0_0_0_0_0_0_0_0 | acyl-CoA [cytosol] <-> acyl-CoA [mitochondrion] | several | - | - | -
UF01447_CM: ATP:ADP phosphotransferase (2.7.4.6) | ADP(3-) [cytosol] + ATP(4-) [mitochondrion] + H+ [mitochondrion] -> ADP(3-) [mitochondrion] + ATP(4-) [cytosol] + H+ [mitochondrion] | several | 2.7.4.6 | - | -
UF01847_CE: ATP maintenance (3.6.1.5|3.6.3.6) | ATP(4-) [cytosol] + H2O [cytosol] -> ADP(3-) [cytosol] + H+ [extracellular] + phosphate [cytosol] | several | 3.6.1.5, 3.6.3.6, 3.6.3.17 | GMF86820.1 | -
UF03349_TCE: L-cysteate(1-) export | ATP(4-) [cytosol] + H2O [cytosol] + L-cysteate(1-) [extracellular] <-> ADP(3-) [cytosol] + H+ [cytosol] + L-cysteate(1-) [cytosol] + phosphate [cytosol] | several | - | - | -
UF03457_TCE: hydrogenphosphate export | ATP(4-) [cytosol] + H2O [cytosol] + sphinganine(1+) [cytosol] <-> ADP(3-) [cytosol] + H+ [cytosol] + phosphate [cytosol] + sphinganine(1+) [extracellular] | several | - | - | -
UF03458_TCE: hydrogenphosphate export | ATP(4-) [cytosol] + H2O [cytosol] + sphingosine(1+) [cytosol] <-> ADP(3-) [cytosol] + H+ [cytosol] + phosphate [cytosol] + sphingosine(1+) [extracellular] | several | - | - | -
UF03077_TCX: acyl-CoA transport to peroxisome | ATP(4-) [cytosol] + 2 H2O [cytosol] + hexacosanoyl-CoA [cytosol] -> ADP(3-) [cytosol] + coenzyme A(4-) [peroxisome] + 2 H+ [cytosol] + cerotate [peroxisome] + phosphate [cytosol] | several | - | - | -
UF03078_TCX: acyl-CoA transport to peroxisome | ATP(4-) [cytosol] + 2 H2O [cytosol] + palmitoyl-CoA(4-) [cytosol] -> ADP(3-) [cytosol] + coenzyme A(4-) [peroxisome] + 2 H+ [cytosol] + palmitate [peroxisome] + phosphate [cytosol] | several | - | - | -
UF03081_TCX: acyl-CoA transport to peroxisome | ATP(4-) [cytosol] + 2 H2O [cytosol] + myristoyl-CoA(4-) [cytosol] -> ADP(3-) [cytosol] + coenzyme A(4-) [peroxisome] + 2 H+ [cytosol] + phosphate [cytosol] + tetradecanoate [peroxisome] | several | - | - | -
UF03091_TCM: acyl-CoA transport to peroxisome | (9Z,12Z,15Z)-alpha-linolenoyl-CoA [cytosol] + ATP(4-) [cytosol] + 2 H2O [cytosol] -> (9Z,12Z,15Z)-alpha-linolenate [mitochondrion] + ADP(3-) [cytosol] + coenzyme A(4-) [mitochondrion] + H+ [cytosol] + phosphate [cytosol] | several | - | - | -
UF03096_TCM: acyl-CoA transport to peroxisome | (9Z)-palmitoleoyl-CoA [cytosol] + ATP(4-) [cytosol] + 2 H2O [cytosol] -> (9Z)-hexadecenoate [mitochondrion] + ADP(3-) [cytosol] + coenzyme A(4-) [mitochondrion] + 2 H+ [cytosol] + phosphate [cytosol] | several | - | - | -
UF03098_TCM: acyl-CoA transport to peroxisome | ATP(4-) [cytosol] + 2 H2O [cytosol] + stearoyl-CoA(4-) [cytosol] -> ADP(3-) [cytosol] + coenzyme A(4-) [mitochondrion] + 2 H+ [cytosol] + stearate [mitochondrion] + phosphate [cytosol] | several | - | - | -
UF03200_TCX: transport | AMP(2-) [peroxisome] + ATP(4-) [cytosol] <-> AMP(2-) [cytosol] + ATP(4-) [peroxisome] | several | - | - | -
UF03514_TCE: AMP(2-) export_0_0_1_0_0_0_0_1_0_0_0_0_1_0_0_0_0_1_0_0_0_0_1_0_0 | AMP(2-) [cytosol] -> AMP(2-) [extracellular] | several | - | - | -
UF03399_TCM: acyl-CoA transport to mitochondria | (9Z,12Z)-linoleoyl-CoA [cytosol] + ATP(4-) [cytosol] + 2 H2O [cytosol] -> (9Z,12Z)-linoleate [mitochondrion] + ADP(3-) [cytosol] + coenzyme A(4-) [mitochondrion] + 2 H+ [cytosol] + phosphate [cytosol] | several | - | - | -
UF03074_TCX: acyl-CoA transport to peroxisome | icosanoyl-CoA(4-) [cytosol] + ATP(4-) [cytosol] + 2 H2O [cytosol] -> ADP(3-) [cytosol] + arachidate [peroxisome] + coenzyme A(4-) [peroxisome] + 2 H+ [cytosol] + phosphate [cytosol] | several | - | - | -
UF03083_TCX: acyl-CoA transport to peroxisome | ATP(4-) [cytosol] + 2 H2O [cytosol] + tetracosanoyl-CoA [cytosol] -> ADP(3-) [cytosol] + coenzyme A(4-) [peroxisome] + 2 H+ [cytosol] + phosphate [cytosol] + lignocerate [peroxisome] | several | - | - | -
UF03085_TCM: acyl-CoA transport to peroxisome | (9Z)-tetradecenoyl-CoA [cytosol] + ATP(4-) [cytosol] + 2 H2O [cytosol] -> (9Z)-myristoleate [mitochondrion] + ADP(3-) [cytosol] + coenzyme A(4-) [mitochondrion] + 2 H+ [cytosol] + phosphate [cytosol] | several | - | - | -
UF03369_TCE: D-Mannitol export | H+ [extracellular] + D-mannitol [extracellular] <-> H+ [cytosol] + D-mannitol [cytosol] | several | - | - | -
UF03370_TCE: D-Mannitol export | D-mannitol [cytosol] <-> D-mannitol [extracellular] | several | - | - | -